Pathway: Glycerophospholipid metabolism - Secondary endosymbiont of Trabutina mannipara
KEGG pathway senm00564
Organism: Secondary endosymbiont of Trabutina mannipara (Prokaryotes > Bacteria > Enterobacteria > unclassified mealybug symbionts)
Genes are placed on KEGG's reference pathway by orthology. The organism may not use every step.
Only part of this genome's gene assignments is listed here.
Class: Metabolism > Lipid metabolism

[Reactions]
Phosphatidylglycerol => Cardiolipin. 2 Phosphatidylglycerol <=> Cardiolipin + Glycerol (R07390, EC 2.7.8.-). Catalysed by cardiolipin synthase A/B: clsA (TRABTM_A_00170).
